EMBL GEMs Campylobacter jejuni subsp jejuni NCTC 11168 ATCC 700819: Folate biosynthesis
Organism: Campylobacter jejuni subsp jejuni NCTC 11168 ATCC 700819
3 reactions and 2 genes.
The model file names no subsystems; reactions are grouped by the subsystem or pathway that their identifiers have in BiGG, VMH, KEGG or MetaCyc, so a group may be only a fragment of its pathway.

- Dihydroneopterin => Glycolaldehyde + 2 Amino 4 hydroxy 6 hydroxymethyl 7 8 dihydropteridine in the cytosol. Dihydroneopterin aldolase, no gene assigned.
- 4-Aminobenzoate + 2 Amino 4 hydroxy 6 hydroxymethyl 7 8 dihydropteridine => Dihydropteroate + H2O in the cytosol. Dihydropteroate synthase, encoded by YP_002344015.1.
- Chorismate + Ammonium => 4-amino-4-deoxychorismate + H2O in the cytosol. PABB (EC 2.6.1.85), encoded by YP_002344269.1.

Genes: YP_002344015.1, YP_002344269.1